L-lysine degradation X in an organism or community that the file does not name
Subsystem of Cecum.out.p_ctg.gfa.seq.fa.len.circular.fa.045 (ParkinsonLab/ChickenGIT_modeling), a genome-scale metabolic model of an organism or community that the file does not name. It holds 4 reactions and 1 gene.

- 2 H+ + NADH + beta-Alanine ⇌ H2O + NAD + 3-Aminopropanal in the cytosol. 3-aminopropanal:NAD+ oxidoreductase (EC 1.2.1.19, 1.5.1.35), encoded by Cecum_out_p_ctg_gfa_seq_fa_len_circular__1159618_1158191.
- H2O + NAD + 5-Oxopentanoate ⇌ 2 H+ + NADH + Glutarate in the cytosol. glutarate-semialdehyde:NAD+ oxidoreductase (EC 1.2.1.20), encoded by Cecum_out_p_ctg_gfa_seq_fa_len_circular__1159618_1158191.
- H2O + NAD + 4-Aminobutanal → 2 H+ + NADH + GABA in the cytosol. 4-aminobutanal:NAD+ 1-oxidoreductase (EC 1.2.1.19, 1.5.1.35), encoded by Cecum_out_p_ctg_gfa_seq_fa_len_circular__1159618_1158191.
- 2 H2O + NAD + 1-Pyrroline → 2 H+ + NADH + GABA in the cytosol. 1-pyrroline dehydrogenase (EC 1.2.1.19, 1.5.1.35), encoded by Cecum_out_p_ctg_gfa_seq_fa_len_circular__1159618_1158191.